Metabolite Repair in Achromobacter xylosoxidans
Subsystem of Achromobacter xylosoxidans GCA_001299295.1 (cristalzucsd/Achromobacter_xylosoxidans), a genome-scale metabolic model of Achromobacter xylosoxidans. It holds 8 reactions and 2 genes.
The model file names no subsystems; reactions are grouped by the subsystem or pathway that their identifiers have in BiGG, VMH, KEGG or MetaCyc, so a group may be only a fragment of its pathway.

1. NADH hydratase
   H2O + NADH → (R)-NADHX  (cytoplasm)
   Genes: G_CUI98848__46__1

2. NADHX epimerase
   Adenosine 5'-(3-{5-[(2S)-5-carbamoyl-2-hydroxy-3,4-dihydropyridin-1-yl]-5-deoxy-?-D-ribofuranosyl} dihydrogen diphosphate) ⇌ (R)-NADHX  (cytoplasm)
   Genes: G_CUJ68214__46__1

3. NADPH hydratase
   H2O + NADPH → (R)-NADPHX  (cytoplasm)
   Genes: G_CUI98848__46__1

4. NADPHX epimerase
   (R)-NADPHX ⇌ (S)-NADPHX  (cytoplasm)
   Genes: G_CUJ68214__46__1

5. NADPHX dehydratase
   ADP + (S)-NADPHX → H+ + Phosphate + NADPH + AMP  (cytoplasm)
   Genes: G_CUJ68214__46__1

6. NADPH hydratase
   H2O + NADPH → (S)-NADPHX  (cytoplasm)
   Genes: G_CUI98848__46__1

7. NADH hydratase
   H2O + NADH → Adenosine 5'-(3-{5-[(2S)-5-carbamoyl-2-hydroxy-3,4-dihydropyridin-1-yl]-5-deoxy-?-D-ribofuranosyl} dihydrogen diphosphate)  (cytoplasm)
   Genes: G_CUI98848__46__1

8. NADHX dehydratase
   ADP + Adenosine 5'-(3-{5-[(2S)-5-carbamoyl-2-hydroxy-3,4-dihydropyridin-1-yl]-5-deoxy-?-D-ribofuranosyl} dihydrogen diphosphate) → H+ + Phosphate + NADH + AMP  (cytoplasm)
   Genes: G_CUJ68214__46__1